Pyruvate metabolism in Escherichia coli K-12
Subsystem of Escherichia_coli_K12_SEED_model (yw595/SEED), a genome-scale metabolic model of Escherichia coli K-12. It holds 13 reactions and 15 genes.
The model file names no subsystems; reactions are grouped by the subsystem or pathway that their identifiers have in BiGG, VMH, KEGG or MetaCyc, so a group may be only a fragment of its pathway.

1. S-(2-Hydroxyacyl)glutathione hydrolase (rxn01274_2), EC 3.1.2.6
   H2O + (R)-S-Lactoylglutathione => GSH + H+ + D-Lactate  (cytosol)
   Genes: gloB

2. (R)-S-Lactoylglutathione methylglyoxal-lyase (isomerizing) (rxn01834_2), EC 4.4.1.5
   (R)-S-Lactoylglutathione <=> GSH + 2-Oxopropanal  (cytosol)
   Genes: gloA

3. glyoxalase III (rxn08659_2), EC 4.2.1.130
   H2O + 2-Oxopropanal => H+ + D-Lactate  (cytosol)
   Genes: unknown gene

4. (R)-Lactate:NAD+ oxidoreductase (rxn00500_2), EC 1.1.1.28
   NAD + D-Lactate <=> NADH + Pyruvate + H+  (cytosol)
   Genes: b2133orb1380

5. Acetyl-CoA:formate C-acetyltransferase (rxn00157_2), EC 2.3.1.54
   Acetyl-CoA + Formate <=> CoA + Pyruvate  (cytosol)
   Genes: ((b0902andb0903)andb2579)or(b0902andb0903)or(b0902andb3114)or(b3951andb3952)

6. ATP:pyruvate,water phosphotransferase (rxn00147_2), EC 2.7.9.2
   H2O + ATP + Pyruvate => Phosphate + AMP + Phosphoenolpyruvate + H+  (cytosol)
   Genes: ppsA

7. Orthophosphate:oxaloacetate carboxyl-lyase (phosphorylating) (rxn00251_2), EC 4.1.1.31
   Phosphate + Oxaloacetate + 2 H+ <=> H2O + CO2 + Phosphoenolpyruvate  (cytosol)
   Genes: ppc

8. (R)-Lactaldehyde:NAD+ oxidoreductase (rxn01831_2), EC 1.1.1.78
   NAD + D-Lactaldehyde <=> NADH + H+ + 2-Oxopropanal  (cytosol)
   Genes: gldA

9. (S)-lactaldehyde:NAD+ oxidoreductase (rxn01053_2), EC 1.2.1.22
   H2O + NAD + L-Lactaldehyde <=> NADH + 2 H+ + L-Lactate  (cytosol)
   Genes: aldA

10. L-Malate glyoxylate-lyase (CoA-acetylating) (rxn00330_2), EC 4.1.3.2
   H2O + Acetyl-CoA + Glyoxalate => CoA + H+ + L-Malate  (cytosol)
   Genes: b4014orb2976

11. (S)-Malate:NADP+ oxidoreductase(oxaloacetate-decarboxylating) (rxn00159_2), EC 1.1.1.39
   NAD + L-Malate => NADH + CO2 + Pyruvate  (cytosol)
   Genes: maeA

12. (S)-Malate:NADP+ oxidoreductase(oxaloacetate-decarboxylating) (rxn00161_2), EC 1.1.1.39
   NADP + L-Malate => NADPH + CO2 + Pyruvate  (cytosol)
   Genes: maeB

13. Oxaloacetate carboxy-lyase (rxn00162_2), EC 4.1.1.3
   Oxaloacetate + H+ => CO2 + Pyruvate  (cytosol)
   Genes: eda

Genes: gloB, gldA, aldA, b2133orb1380, gloA, b4014orb2976, maeA, maeB, eda, b0902andb0903, andb2579, b0902andb3114, b3951andb3952, ppc, ppsA